Gut microbiome atlas model msp_0198, a genome-scale metabolic model of Coprobacter secundus == Gabonia massiliensis (metagenomic species pangenome msp_0198): subsystems with one or two reactions
The model file names no subsystems; reactions are grouped by the subsystem or pathway that their identifiers have in BiGG, VMH, KEGG or MetaCyc, so a group may be only a fragment of its pathway.

1. Pyrophosphate phosphohydrolase, EC 3.6.1.1
   H2O + PPi → 2 Phosphate + 2 H+  (cytosol)
Subsystem: (aminomethyl)phosphonate degradation

1. pyruvate:NAD+ 2-oxidoreductase (CoA-acetylating), EC 1.2.4.1, 1.8.1.4, 2.3.1.12, 1.2.1.51
   NAD + CoA + Pyruvate → NADH + CO2 + Acetyl-CoA  (cytosol)
Subsystem: pyruvate fermentation to acetate and lactate I

1. Superoxide:superoxide oxidoreductase, EC 1.15.1.1
   2 O2- → O2 + H2O2  (cytosol)
Subsystem: superoxide radicals degradation

1. D-Glucose-1-phosphate phosphohydrolase, EC 3.1.3.10
   H2O + Glucose-1-phosphate → Phosphate + D-Glucose + H+  (cytosol)
Subsystem: glucose and glucose-1-phosphate degradation

1. GTP 7,8-8,9-dihydrolase, EC 3.5.4.16
   H2O + GTP → Formate + H+ + 7,8-Dihydroneopterin 3'-triphosphate  (cytosol)
Subsystem: superpathway of chorismate metabolism

1. O-Acetyl-L-homoserine acetate-lyase (adding methanethiol), EC 2.5.1.49, 4.2.99.10
   MTTL + O-Acetyl-L-homoserine → Acetate + L-Methionine + H+  (cytosol)
Subsystem: S-methyl-5-thio-alpha-D-ribose 1-phosphate degradation II

1. D-Glucose-6-phosphate:NADP+ 1-oxoreductase, EC 1.1.1.49
   NADP + D-glucose-6-phosphate ⇌ NADPH + H+ + 6-phospho-D-glucono-1-5-lactone  (cytosol)
Subsystem: pentose phosphate pathway (oxidative branch) I

1. UDPglucose:D-glucose-6-phosphate 1-alpha-D-glucosyltransferase, EC 2.4.1.15
   UDP-glucose + D-glucose-6-phosphate ⇌ UDP + Trehalose 6-phosphate  (cytosol)
Subsystem: trehalose biosynthesis I

1. D-Glucose:D-fructose oxidoreductase, EC 1.1.99.28
   D-Glucose + D-Fructose → Gluconolactone + Sorbitol  (cytosol)
Subsystem: sorbitol biosynthesis II

1. Propanoate:CoA ligase (AMP-forming), EC 6.2.1.17, 6.2.1.1
   ATP + CoA + H+ + Propionate → PPi + AMP + Propionyl-CoA  (cytosol)
Subsystem: beta-alanine biosynthesis II

1. Choline sulfate sulfohydrolase, EC 3.1.6.6
   H2O + Choline sulfate → Sulfate + H+ + Choline  (cytosol)
Subsystem: choline-O-sulfate degradation

1. D-Fructose 6-phosphate:D-glyceraldehyde-3-phosphate glycolaldehyde, EC 2.2.1.1
   D-fructose-6-phosphate + Glyceraldehyde3-phosphate ⇌ D-Xylulose5-phosphate + D-Erythrose4-phosphate  (cytosol)
2. Sedoheptulose 1,7-bisphosphate D-glyceraldehyde-3-phosphate-lyase, EC 4.1.2.13
   Sedoheptulose 1,7-bisphosphate ⇌ Glycerone-phosphate + D-Erythrose4-phosphate  (cytosol)
Subsystem: Carbon fixation in photosynthetic organisms

1. D-Arabinose-5-phosphate ketol-isomerase, EC 5.3.1.13
   D-Arabinose5-phosphate ⇌ D-Ribulose5-phosphate  (cytosol)
Subsystem: superpathway of (Kdo)2-lipid A biosynthesis

1. UDP galactose:undecaprenyl-phosphate galactose phosphotransferase, EC 2.7.8.6
   UDP-galactose + Undecaprenylphosphate ⇌ UMP + alpha-D-Galactosyl-diphosphoundecaprenol  (cytosol)
Subsystem: succinoglycan biosynthesis

1. D-Arabinose ketol-isomerase, EC 5.3.1.3
   D-Arabinose ⇌ D-Ribulose  (cytosol)
Subsystem: D-arabinose degradation II

1. D-Gluconate:NAD+ 5-oxidoreductase, EC 1.1.1.69
   NADH + H+ + 5-Dehydrogluconate → NAD + GLCN  (cytosol)
2. D-Gluconate:NADP+ 5-oxidoreductase, EC 1.1.1.69
   NADPH + H+ + 5-Dehydrogluconate → NADP + GLCN  (cytosol)
Subsystem: L-idonate degradation

1. ATP:Sedoheptulose 7-phosphate 1-phosphotransferase, EC 2.7.1.11
   ATP + Sedoheptulose7-phosphate → ADP + Sedoheptulose 1,7-bisphosphate  (cytosol)
Subsystem: sedoheptulose bisphosphate bypass

1. L-Aspartate-4-semialdehyde hydro-lyase (adding pyruvate and, EC 4.2.1.52
   Pyruvate + L-Aspartate4-semialdehyde → 2 H2O + H+ + Dihydrodipicolinate  (cytosol)
Subsystem: L-lysine biosynthesis I

1. Itaconate:CoA ligase (ADP-forming), EC 6.2.1.5
   ATP + CoA + Itaconate ⇌ ADP + Phosphate + Itaconyl-CoA  (cytosol)
Subsystem: C5-Branched dibasic acid metabolism

1. amygdalin beta-glucosidase, EC 3.2.1.117
   H2O + (R)-Amygdalin → D-Glucose + (R)-Prunasin  (cytosol)
2. (R)-Prunasin beta-D-glucohydrolase, EC 3.2.1.118
   H2O + (R)-Prunasin → D-Glucose + Mandelonitrile  (cytosol)
Subsystem: Cyanoamino acid metabolism

1. 3alpha,7alpha,12alpha-Trihydroxy-5beta-cholanate:NAD+, EC 1.1.1.159
   NADH + H+ + 3alpha,12alpha-Dihydroxy-7-oxo-5beta-cholanate → NAD + Cholate  (cytosol)
Subsystem: glycocholate metabolism (bacteria)

1. Isochorismate pyruvate-hydrolase, EC 3.3.2.1
   H2O + Isochorismate → Pyruvate + 2,3-Dihydroxy-2,3-dihydrobenzoate  (cytosol)
Subsystem: Biosynthesis of siderophore group nonribosomal peptides

1. Cephalosporin-C acetylhdrolase, EC 3.1.1.41
   H2O + Cephalosporin C → Acetate + H+ + Deacetylcephalosporin C  (cytosol)
2. Penicillin hydrolase, EC 3.5.2.6
   H2O + Penam → H+ + Penicilloic acid  (cytosol)
Subsystem: Penicillin and cephalosporin biosynthesis

1. (R)-Propane-1,2-diol:NAD+ oxidoreductase, EC 1.1.1.77
   NADH + H+ + D-Lactaldehyde → NAD + (R)-1,2-Propanediol  (cytosol)
Subsystem: methylglyoxal degradation VI

1. O3-Acetyl-L-serine acetate-lyase (adding hydrogen sulfide), EC 2.5.1.47
   O-Acetyl-L-serine + Selenide ⇌ Acetate + H+ + Selenocysteine  (cytosol)
Subsystem: superpathway of seleno-compound metabolism

1. D-threo-2,4-diaminopentanoate:NADP+ oxidoreductase(phosphorylating), EC 1.2.1.12, 1.4.1.12
   H2O + NADP + 2,4-Diaminopentanoate ⇌ NADPH + NH3 + H+ + 2-Amino-4-oxopentanoate  (cytosol)
Subsystem: D-Arginine and D-ornithine metabolism

1. dTDP-4-amino-4,6-dideoxy-D-galactose:2-oxoglutarate aminotransferase, EC 2.6.1.59, 2.6.1.33
   2-Oxoglutarate + dTDP-4-amino-4,6-dideoxy-D-galactose → L-Glutamate + dTDP-4-oxo-6-deoxy-D-glucose  (cytosol)
2. UDP-N-acetylglucosamine:undecaprenylphosphate N-acetylglucosamine -1-phosphate transferase, EC 2.7.8.33
   UDP-N-acetylglucosamine + Undecaprenylphosphate ⇌ UMP + Undecaprenyl diphospho N-acetyl-glucosamine  (cytosol)
Subsystem: enterobacterial common antigen biosynthesis

1. 1-Alkyl-2-acetyl-sn-glycero-3-phosphocholine acetohydrolase, EC 3.1.1.47
   H2O + 2-Acetyl-1-alkyl-sn-glycero-3-phosphocholine → Acetate + H+ + 1-Alkyl-sn-glycero-3-phosphocholine  (cytosol)
2. Acetyl-CoA:1-alkyl-sn-glycero-3-phosphate 2-O-acetyltransferase, EC 2.3.1.51
   Acyl-CoA + 1-Alkyl-sn-glycero-3-phosphate → CoA + 2-Acyl-1-alkyl-sn-glycero-3-phosphate  (cytosol)
Subsystem: Ether lipid metabolism

1. 3-Ketolactose galactohydrolase, EC 3.2.1.23
   H2O + 3-Ketolactose → beta-D-Glucose + 3-Keto-beta-D-galactose  (cytosol)
Subsystem: lactose degradation II

1. beta-D-Glucosyl-2-coumarinate glucohydrolase, EC 3.2.1.21
   H2O + beta-D-Glucosyl-2-coumarinate → D-Glucose + 2-Coumarinate  (cytosol)
2. S-adenosyl-L-methionine:caffeoyl-CoA 3-O-methyltransferase, EC 2.1.1.104
   S-Adenosyl-L-methionine + 5-Hydroxyferuloyl-CoA ⇌ S-Adenosyl-homocysteine + H+ + Sinapoyl-CoA  (cytosol)
Subsystem: Phenylpropanoid biosynthesis

1. NADPH:p-benzoquinone oxidoreductase, EC 1.6.5.6, 1.6.5.2
   NADPH + H+ + Chinone → NADP + Quinol  (cytosol)
2. Acylamide aminohydrolase, EC 3.5.1.4
   H2O + Benzamide → NH3 + Benzoate  (cytosol)
Subsystem: Aminobenzoate degradation

1. 2-Hydroxy-6-oxoocta-2,4,7-trienoate formylhydrolase, EC 3.7.1.9
   H2O + 2-Hydroxy-6-oxoocta-2,4,7-trienoate → H+ + Acrylate + Oxopent-4-enoate  (cytosol)
2. AMID5, EC 3.5.1.4
   H2O + Acrylamide → NH3 + Acrylate  (cytosol)
Subsystem: Styrene degradation

1. 2-Hydroxy-6-oxo-(2'-aminophenyl)-hexa-2,4-dienoate benzoylhydrolase, EC 3.7.1.-
   H2O + 2-Hydroxy-6-oxo-(2'-aminophenyl)-hexa-2,4-dienoate → H+ + Anthranilate + Oxopent-4-enoate  (cytosol)
Subsystem: Dioxin degradation

1. UDP-N-acetyl-D-mannosamine:N-acetyl-beta-D-, EC 2.4.1.187
   UDP-N-acetyl-D-mannosamine + Undecaprenyl diphospho N-acetyl-glucosamine ⇌ UDP + N-Acetyl-beta-D-mannosaminyl-1,4-N-acetyl-D- glucosaminyldiphosphoundecaprenol  (cytosol)
Subsystem: poly(ribitol phosphate) wall teichoic acid biosynthesis I (B. subtilis)

1. (S)-3-Hydroxybutanoyl-CoA:NADP+ oxidoreductase, EC 1.1.1.157
   NADPH + H+ + Acetoacetyl-CoA → NADP + 3-Hydroxybutanoyl-CoA  (cytosol)
Subsystem: acetyl-CoA fermentation to butanoate II

1. FMNH2:NAD+ oxidoreductase, EC 1.5.1.29
   NADH + FMN + H+ → NAD + FMNH2  (cytosol)
2. FMNH2:NADP+ oxidoreductase, EC 1.5.1.29
   NADPH + FMN + H+ → NADP + FMNH2  (cytosol)
Subsystem: Butirosin and neomycin biosynthesis

1. 2-Hydroxy-5-methyl-cis,cis-muconic-semialdehyde formylhydrolase, EC 3.7.1.9
   H2O + 2-Hydroxy-5-methyl-cis,cis-muconic semialdehyde → Formate + H+ + 2-Hydroxy-cis-hex-2,4-dienoate  (cytosol)
Subsystem: Xylene degradation

1. Aldehyde:NAD+ oxidoreductase, EC 1.2.1.3
   H2O + NAD + Perillaldehyde → NADH + 2 H+ + Perillic acid  (cytosol)
Subsystem: Limonene and pinene degradation

1. sedoheptulose-7-phosphate:D-glyceraldehyde-3-phosphate, EC 2.2.1.1
   ribose-5-phosphate + Aminofructose 6-phosphate → Sedoheptulose7-phosphate + Iminoerythrose 4-phosphate  (cytosol)
2. rxn04447
   NADH + H+ + UDP-3-ketoglucose → NAD + UDP-glucose  (cytosol)
Subsystem: Biosynthesis of ansamycins

1. aryl-ester hydrolase, EC 3.1.1.2
   Acetate + Quinol → H2O + 4-Hydroxyphenylacetate  (cytosol)
Subsystem: Bisphenol degradation

1. alcohol:NAD+ oxidoreductase, EC 1.1.1.1
   NADH + H+ + 1-Naphthaldehyde → NAD + 1-Naphthalenemethanol  (cytosol)
2. alcohol:NAD+ oxidoreductase, EC 1.1.1.1
   NADH + H+ + 2-Naphthaldehyde → NAD + (2-Naphthyl)methanol  (cytosol)
Subsystem: Naphthalene degradation

1. 1,2-Dihydronaphthalene-1,2-diol dehydrogenase, EC 1.3.1.20
   NADP + 1,2-Dihydronaphthalene-1,2-diol → NADPH + H+ + 1,2-Naphthalenediol  (cytosol)
Subsystem: Metabolism of xenobiotics by cytochrome P450

1. rxn04865, EC 1.1.1.271
   GDP-4-dehydro-D-rhamnose ⇌ GDP-4-keto-6-L-deoxygalactose  (cytosol)
Subsystem: colanic acid building blocks biosynthesis

1. S-adenosyl-L-methionine:precorrin-1 C-methyltransferase, EC 2.1.1.107
   S-Adenosyl-homocysteine + H+ + Precorrin 2 → S-Adenosyl-L-methionine + Precorrin 1  (cytosol)
2. S-adenosyl-L-methionine:uroporphyrinogen-III C-methyltransferase, EC 2.1.1.107
   S-Adenosyl-homocysteine + H+ + Precorrin 1 → S-Adenosyl-L-methionine + UroporphyrinogenIII  (cytosol)
Subsystem: adenosylcobalamin biosynthesis II (aerobic)

1. S-adenosyl-L-methionine:sarcosine N-methyltransferase, EC 2.1.1.156, 2.1.1.157
   S-Adenosyl-L-methionine + Sarcosine → S-Adenosyl-homocysteine + H+ + Dimethylglycine  (cytosol)
Subsystem: glycine betaine biosynthesis IV (from glycine)

1. 2-alpha-D-glucosyl-D-glucose:phosphate beta-D-glucosyltransferase, EC 2.4.1.230
   Phosphate + H+ + 2-alpha-D-Glucosyl-D-glucose ⇌ D-Glucose + beta-D-Glucose 1-phosphate  (cytosol)
Subsystem: kojibiose degradation

1. 5,6,7,8-tetrahydropteridine:NADH+ oxidoreductase, EC 1.5.1.34
   NAD + Tetrahydropteridine → NADH + H+ + Dihydropteridine  (cytosol)
2. 5,6,7,8-tetrahydropteridine:NADPH+ oxidoreductase, EC 1.5.1.34
   NADP + Tetrahydropteridine → NADPH + H+ + Dihydropteridine  (cytosol)
Subsystem: tetrahydropteridine recycling

1. fatty-acid--CoA ligase (tetradecanoate), EC 6.2.1.3
   ATP + CoA + H+ + Myristic acid → PPi + AMP + Myristoyl-CoA  (cytosol)
Subsystem: long-chain fatty acid activation

1. GDPmannose:dolichyl-phosphate O-beta-D-mannosyltransferase, EC 2.4.1.83
   GDP-mannose + Dolichyl phosphate ⇌ GDP + Dolichyl phosphate D-mannose  (cytosol)
Subsystem: N-Glycan biosynthesis

1. S-(5-deoxy-D-ribos-5-yl)-L-homocysteine homocysteine-lyase, EC 4.4.1.21
   S-Ribosylhomocysteine → Homocysteine + 4-5-dihydroxy-2-3-pentanedione  (cytosol)
Subsystem: S-adenosyl-L-methionine cycle I

1. N-Acetyl-D-galactosaminyl-(N-acetylneuraminyl)-D-galactosyl-D-, EC 3.2.1.52
   H2O + GM2 → N-Acetyl-D-chondrosamine + GM3  (cytosol)
Subsystem: Glycosphingolipid biosynthesis - ganglio series

1. rxn07456, EC 6.3.5.5
   2 ATP + NH3 + H2CO3 → 2 ADP + Phosphate + H+ + Carbamoylphosphate  (cytosol)
Subsystem: UREA CYCLE

1. D-Ala-D-Ala dipeptidase, EC 3.4.13.22, 3.4.17.14
   H2O + Ala-Ala ⇌ 2 D-Alanine  (cytosol)
Subsystem: vancomycin resistance I

1. rxn07573, EC 1.1.1.-
   NADPH + H+ + 3-Oxostearoyl-CoA → NADP + 3-Hydroxystearoyl-CoA  (cytosol)
Subsystem: Biosynthesis of unsaturated fatty acids

1. octanoyl-[acp]:protein N6-octanoyltransferase, EC 2.3.1.181
   Octanoyl-ACP + Apoprotein → H+ + ACP + Protein N6-(octanoyl)lysine  (cytosol)
Subsystem: Lipoic acid metabolism

1. enoyl-[acyl-carrier-protein] reductase (NADH) (n-C16:0), EC 1.3.1.9
   NADH + H+ + (2E)-Hexadecenoyl-[acp] → NAD + Palmitoyl-ACP  (cytosol)
2. fatty-acyl-ACP hydrolase, EC 3.1.2.14
   H2O + Palmitoyl-ACP → H+ + Palmitate + ACP  (cytosol)
Subsystem: superpathway of fatty acid biosynthesis II (plant)

1. enoyl-[acyl-carrier-protein] reductase (NADPH) (n-C16:0), EC 1.3.1.10
   NADPH + H+ + (2E)-Hexadecenoyl-[acp] → NADP + Palmitoyl-ACP  (cytosol)
Subsystem: palmitate biosynthesis I (animals and fungi)

1. ketol-acid reductoisomerase (2-Acetolactate), EC 1.1.1.86
   NADPH + H+ + 2-Aceto-2-hydroxybutanoate → NADP + 2,3-Dihydroxy-3-methylvalerate  (cytosol)
Subsystem: superpathway of branched chain amino acid biosynthesis

1. Spermidine acetyltransferase, EC 2.3.1.57
   Acetyl-CoA + Spermidine → CoA + H+ + N1-Acetylspermidine  (cytosol)
Subsystem: spermine and spermidine degradation I

1. stearoyl-glycerol-3-phosphate O-acyltransferase, EC 2.3.1.15
   Glycerol-3-phosphate + strcoa → CoA + 1-octadecanoyl-sn-glycerol 3-phosphate  (cytosol)
Subsystem: superpathway of phospholipid biosynthesis I (bacteria)

1. beta-D-glucuronoside glucuronosohydrolase, EC 3.2.1.31
   H2O + Luteolin 7-O-[beta-D-glucuronosyl-(1->2)-beta-D-glucuronide]-4'-O-beta-D- glucuronide → Glucuronate + Luteolin 7-O-beta-D-diglucuronide  (cytosol)
Subsystem: Flavone and flavonol biosynthesis

1. 1,5-anhydro-D-mannitol:NADP+ oxidoreductase, EC 1.1.1.292
   NADPH + H+ + 1,5-Anhydro-D-fructose → NADP + 1,5-Anhydro-D-mannitol  (cytosol)
Subsystem: 1,5-anhydrofructose degradation

1. S-sulfanylglutathione:oxygen oxidoreductase, EC 1.13.11.18
   H2O + O2 + S-Sulfanylglutathione → GSH + Sulfite  (cytosol)
Subsystem: sulfide oxidation III (persulfide dioxygenase)

1. 2-dehydro-L-idonate:NADP+ 5-oxidoreductase, EC 1.1.1.274
   NADP + L-Sorbosonate ⇌ NADPH + H+ + 2,5-diketo-D-gluconate  (cytosol)
Subsystem: ketogluconate metabolism

1. ATP synthase (four protons for one ATP) (periplasm), EC 3.6.3.14, 7.1.2.2
   ADP [cytosol] + Phosphate [cytosol] + 4 H+ [extracellularC] → H2O [cytosol] + ATP [cytosol] + 3 H+ [cytosol]
Subsystem: ATP biosynthesis

1. 4-Methyl-2-oxopentanoate:NAD+ oxidoreductase, EC 1.2.1.25
   ADP + Phosphate + Isovaleryl-CoA → ATP + CoA + Isovaleric acid  (cytosol)
Subsystem: L-leucine degradation I